Alanine, aspartate and glutamate metabolism in Mycobacterium bohemicum
Subsystem of 56425.4 (emmamglass/ProbioticsAndWomensHealth), a genome-scale metabolic model of Mycobacterium bohemicum. It holds 23 reactions and 41 genes.
The model file names no subsystems; reactions are grouped by the subsystem or pathway that their identifiers have in BiGG, VMH, KEGG or MetaCyc, so a group may be only a fragment of its pathway.
Gene identifiers with a prefix, such as mfj:MFLOJ_48530, appear to be sequence matches in KEGG and can belong to other species.

- 1-Pyrroline-5-carboxylate + 2 H2O + NADP ⇌ NADPH + L-Glutamate + H+ in the cytosol. (S)-1-Pyrroline-5-Carboxylate:Nadp+ Oxidoreductase (EC 1.5.1.12), encoded by mfj:MFLOJ_48530 or tim:GMBLW1_00390.
- 2 H2O + NAD + 1-Pyrroline-5-carboxylate ⇌ NADH + L-Glutamate + H+ in the cytosol. 1-Pyrroline-5-Carboxylate Dehydrogenase (EC 1.5.1.12), encoded by mfj:MFLOJ_48530 or tim:GMBLW1_00390.
- ATP + NH3 + L-Glutamate → ADP + Phosphate + L-Glutamine + H+ in the cytosol. Glutamate-Ammonia Ligase (EC 6.3.1.2), encoded by mfj:MFLOJ_19010 or mmi:MMAR_3549 or mav:MAV_2829 or mfj:MFLOJ_00860 or mia:OCU_22370 or mid:MIP_05364.
- H2O + L-Glutamine → NH3 + L-Glutamate in the cytosol. GLUN (EC 3.5.1.2, 3.5.1.38, 6.3.5.4), encoded by mmal:CKJ54_15055 or haxi:HAALTHF_04080n or fsy:FsymDg_3316 or mmm:W7S_16210 or mul:MUL_3484 or clj:CLJU_c25210.
- NADP + 2 L-Glutamate ⇌ NADPH + 2-Oxoglutarate + L-Glutamine + H+ in the cytosol. GOGAT (EC 1.4.1.13), encoded by dko:I596_2120 or fia:NA23_10135 or mpa:MAP_0173 or svc:STVA_50290 or tle:Tlet_0421 or mav:MAV_0166.
- H2O + NADP + L-Glutamate ⇌ NADPH + NH3 + 2-Oxoglutarate + H+ in the cytosol. Glutamate Dehydrogenase 2 (EC 1.4.1.3, 1.4.1.4), encoded by dko:I596_2120 or fia:NA23_10135 or mpa:MAP_0173 or svc:STVA_50290 or tle:Tlet_0421 or mav:MAV_0166.
- 2-Oxoglutaramate + H2O ⇌ NH3 + 2-Oxoglutarate in the cytosol. 2-Oxoglutaramate amidohydrolase (EC 3.5.1.-, 3.5.1.111, 3.5.1.3), encoded by ccl:Clocl_1384.
- 2-Oxoglutarate + L-Alanine ⇌ Pyruvate + L-Glutamate in the cytosol. ALT (EC 2.6.1.2), encoded by mpa:MAP_3830c.
- H2O + NAD + L-Alanine ⇌ NADH + NH3 + Pyruvate + H+ in the cytosol. L-Alanine:NAD+ oxidoreductase (deaminating) (EC 1.4.1.1), encoded by mshg:MSG_01749.
- L-Glutamate + H+ → CO2 + GABA in the cytosol. GLUDC (EC 4.1.1.15), encoded by mfj:MFLOJ_24540.
- 2-Oxoglutarate + GABA ⇌ L-Glutamate + 4-Oxobutanoate in the cytosol. Gaba Transaminase (EC 2.6.1.19), encoded by mmal:CKJ54_15405.
- L-Glutamine + D-fructose-6-phosphate ⇌ L-Glutamate + D-Glucosamine phosphate in the cytosol. Glucosamine--Fructose-6-Phosphate Aminotransferase (Isomerizing) (EC 2.6.1.16), encoded by mit:OCO_42490 or cko:CKO_00066.
- H2O + NAD + L-Glutamate ⇌ NADH + NH3 + 2-Oxoglutarate + H+ in the cytosol. L-Glutamate:NAD+ oxidoreductase (deaminating) (EC 1.4.1.2, 1.4.1.3, 1.4.1.4), encoded by mpa:MAP_2294c.
- 2-Oxoglutarate + L-Aspartate ⇌ L-Glutamate + Oxaloacetate in the cytosol. 2-oxoglutarate-glutamate aminotransferase (EC 2.6.1.1), encoded by dge:Dgeo_1627.
- 2-Oxosuccinamate + H2O ⇌ NH3 + Oxaloacetate in the cytosol. 2-Oxosuccinamate amidohydrolase (EC 3.5.1.-, 3.5.1.3), encoded by ccl:Clocl_1384.
- H2O + NADP + 4-Oxobutanoate ⇌ NADPH + Succinate + 2 H+ in the cytosol. Succinate-Semialdehyde Dehydrogenase (Nad(P)+) (EC 1.2.1.16, 1.2.1.79), encoded by msg:MSMEI_3218 or mchi:AN480_25220.
- H2O + NAD + 4-Oxobutanoate ⇌ NADH + Succinate + 2 H+ in the cytosol. Succinate-semialdehyde dehydrogenase (EC 1.2.1.16, 1.2.1.24), encoded by msg:MSMEI_3218 or mchi:AN480_25220.
- L-Aspartate + H2O + ATP + L-Glutamine → L-Asparagine + PPi + AMP + L-Glutamate + 2 H+ in the cytosol. AS (EC 6.3.5.4), encoded by gps:C427_3322 or mfj:MFLOJ_01170 or brn:D1F64_16755 or mid:MIP_04081.
- H2O + L-Asparagine → NH3 + L-Aspartate in the cytosol. ASNN (EC 3.5.1.1, 3.5.1.38), encoded by mid:MIP_04548 or slau:SLA_1544.
- Citrulline + ATP + L-Aspartate → L-Argininosuccinate + PPi + AMP + 2 H+ in the cytosol. ARGSS (EC 6.3.4.5), encoded by mkn:MKAN_28215.
- L-Argininosuccinate ⇌ L-Arginine + Fumarate in the cytosol. 2-(Nomega-L-arginino)succinate arginine-lyase (fumarate-forming) (EC 4.3.2.1), encoded by mfj:MFLOJ_09210.
- L-Aspartate ⇌ NH3 + Fumarate in the cytosol. L-Aspartate ammonia-lyase (EC 3.5.1.38, 4.3.1.1), encoded by ial:IALB_2646.
- H2O + O2 + L-Aspartate → NH3 + H2O2 + Oxaloacetate in the cytosol. L-ASPARTATE-OXIDASE-RXN (EC 1.4.3.16, 1.4.3.2), encoded by mid:MIP_04481.